Valine, leucine and isoleucine biosynthesis in Saccharomyces cerevisiae S288C
Subsystem of The Consensus Genome-Scale Metabolic Model of Yeast (ankueken/concordant_complexes), a genome-scale metabolic model of Saccharomyces cerevisiae S288C. It holds 22 reactions and 12 genes.

- (2S)-2-isopropyl-3-oxosuccinate + H+ => 4-methyl-2-oxopentanoate + CO2 in the mitochondrion. 2-oxo-4-methyl-3-carboxypentanoate decarboxylation, encoded by BAT1.
- 2-oxoglutarate + L-leucine <=> 4-methyl-2-oxopentanoate + L-glutamate in the mitochondrion. leucine transaminase, encoded by BAT1.
- 2-oxoglutarate + L-isoleucine <=> (S)-3-methyl-2-oxopentanoate + L-glutamate in the mitochondrion. isoleucine transaminase, encoded by BAT1.
- 2-oxoglutarate + L-valine <=> 3-methyl-2-oxobutanoate + L-glutamate in the mitochondrion. valine transaminase, mitochondiral, encoded by BAT1.
- 3-methyl-2-oxobutanoate + acetyl-CoA + H2O => 2-isopropylmalate + CoA + H+ in the mitochondrion. 2-isopropylmalate synthase, encoded by LEU4.
- (2R,3S)-3-isopropylmalate <=> 2-isopropylmaleic acid + H2O in the cytoplasm. 3-isopropylmalate dehydratase, encoded by LEU1.
- 2-isopropylmaleic acid + H2O <=> 2-isopropylmalate in the cytoplasm. 2-isopropylmalate hydratase, encoded by LEU1.
- (2R,3S)-3-isopropylmalate + NAD => (2S)-2-isopropyl-3-oxosuccinate + H+ + NADH in the cytoplasm. 3-isopropylmalate dehydrogenase, encoded by LEU2.
- (2S)-2-isopropyl-3-oxosuccinate + H+ => 4-methyl-2-oxopentanoate + CO2 in the cytoplasm. 2-oxo-4-methyl-3-carboxypentanoate decarboxylation, encoded by BAT2.
- 2-oxoglutarate + L-leucine <=> 4-methyl-2-oxopentanoate + L-glutamate in the cytoplasm. leucine transaminase, encoded by BAT2.
- 2-oxoglutarate + L-isoleucine <=> (S)-3-methyl-2-oxopentanoate + L-glutamate in the cytoplasm. isoleucine transaminase, encoded by BAT2.
- 2-oxoglutarate + L-valine <=> 3-methyl-2-oxobutanoate + L-glutamate in the cytoplasm. valine transaminase, encoded by BAT2.
- 3-methyl-2-oxobutanoate + acetyl-CoA + H2O => 2-isopropylmalate + CoA + H+ in the cytoplasm. 2-isopropylmalate synthase, encoded by LEU4 or LEU9.
- H+ + 2 pyruvate => 2-acetyllactic acid + CO2 in the mitochondrion. acetolactate synthase, encoded by (ILV6 and ILV2) or ILV2.
- 2-acetyllactic acid + H+ + NADPH => (R)-2,3-dihydroxy-3-methylbutanoate + NADP(+) in the mitochondrion. acetohydroxy acid isomeroreductase, encoded by ILV5.
- (R)-2,3-dihydroxy-3-methylbutanoate => 3-methyl-2-oxobutanoate + H2O in the mitochondrion. dihydroxy-acid dehydratase (2,3-dihydroxy-3-methylbutanoate), encoded by ILV3.
- L-serine => ammonium + pyruvate in the cytoplasm. L-serine deaminase, encoded by CHA1.
- L-threonine => 2-oxobutanoate + ammonium in the cytoplasm. L-threonine deaminase, encoded by CHA1.
- L-threonine => 2-oxobutanoate + ammonium in the mitochondrion. L-threonine deaminase, encoded by ILV1.
- 2-oxobutanoate + H+ + pyruvate => (S)-2-acetyl-2-hydroxybutanoate + CO2 in the mitochondrion. 2-aceto-2-hydroxybutanoate synthase, encoded by (ILV6 and ILV2) or ILV2.
- (S)-2-acetyl-2-hydroxybutanoate + H+ + NADPH => (2R,3R)-2,3-dihydroxy-3-methylpentanoate + NADP(+) in the mitochondrion. ketol-acid reductoisomerase (2-aceto-2-hydroxybutanoate), encoded by ILV5.
- (2R,3R)-2,3-dihydroxy-3-methylpentanoate => (S)-3-methyl-2-oxopentanoate + H2O in the mitochondrion. dihydroxy-acid dehydratase (2,3-dihydroxy-3-methylpentanoate), encoded by ILV3.